Path2Models BMID000000141717: genome-scale metabolic model of Flavobacterium branchiophilum (strain FL-15)
Generated automatically from KEGG and MetaCyc with the SuBliMinaL Toolbox for the Path2Models project (PMID 24180668). The file also holds 1636 placeholder transport steps without genes, one for each metabolite, which are not listed.

The model has 1588 reactions, 3209 metabolites and 1208 genes. Metabolites by compartment: intracellular 1588, extracellular 1588, biomass 33.
The model assigns no subsystems; reactions are grouped by the KEGG pathway of their KEGG reaction, so a group may be only a fragment of its pathway. Arrows are two-way because the pipeline did not curate directions.

Subsystems (reactions, genes):
- Reactions with no subsystem: 607, 453
- Purine metabolism: 75, 79
- Pyrimidine metabolism: 69, 74
- Arginine and proline metabolism: 47, 60
- Fatty acid biosynthesis: 45, 14
- Pyruvate metabolism: 34, 47
- Amino sugar and nucleotide sugar metabolism: 33, 46
- Cysteine and methionine metabolism: 33, 47
- Glycolysis / Gluconeogenesis: 32, 54
- Phenylalanine, tyrosine and tryptophan biosynthesis: 29, 38
- Glycine, serine and threonine metabolism: 28, 45
- Carbon fixation pathways in prokaryotes: 27, 50
- One carbon pool by folate: 27, 24
- Alanine, aspartate and glutamate metabolism: 26, 49
- Citrate cycle (TCA cycle): 25, 32
- Valine, leucine and isoleucine degradation: 24, 32
- Valine, leucine and isoleucine biosynthesis: 24, 23
- Folate biosynthesis: 24, 18
- Methane metabolism: 22, 34
- Starch and sucrose metabolism: 22, 27
- Aminoacyl-tRNA biosynthesis: 22, 43
- Glyoxylate and dicarboxylate metabolism: 21, 29
- Carotenoid biosynthesis: 21, 4
- Fatty acid degradation: 20, 17
- Carbon fixation in photosynthetic organisms: 19, 38
- Pentose phosphate pathway: 19, 30
- Tryptophan metabolism: 19, 22
- Butanoate metabolism: 19, 27
- Glutathione metabolism: 19, 17
- Nicotinate and nicotinamide metabolism: 19, 15
- Pantothenate and CoA biosynthesis: 18, 28
- Histidine metabolism: 18, 33
- Ubiquinone and other terpenoid-quinone biosynthesis: 17, 19
- Phenylalanine metabolism: 17, 30
- Porphyrin and chlorophyll metabolism: 17, 26
- Terpenoid backbone biosynthesis: 15, 18
- Lysine biosynthesis: 15, 22
- Glycerophospholipid metabolism: 15, 19
- Vitamin B6 metabolism: 15, 11
- Fructose and mannose metabolism: 14, 22
- Propanoate metabolism: 14, 19
- Fatty acid elongation: 14, 6
- Peptidoglycan biosynthesis: 14, 20
- Tyrosine metabolism: 13, 14
- Pentose and glucuronate interconversions: 12, 16
- Benzoate degradation: 12, 11
- Lipopolysaccharide biosynthesis: 12, 21
- Biotin metabolism: 12, 10
- Sulfur metabolism: 11, 12
- Riboflavin metabolism: 11, 11
- Cyanoamino acid metabolism: 10, 16
- alpha-Linolenic acid metabolism: 10, 9
- Thiamine metabolism: 10, 7
- Galactose metabolism: 9, 8
- Biosynthesis of unsaturated fatty acids: 9, 6
- Lysine degradation: 9, 15
- Selenocompound metabolism: 9, 12
- Nitrogen metabolism: 7, 19
- beta-Alanine metabolism: 7, 9
- Taurine and hypotaurine metabolism: 6, 13
- D-Glutamine and D-glutamate metabolism: 6, 20
- Steroid degradation: 6, 2
- C5-Branched dibasic acid metabolism: 5, 9
- Glycerolipid metabolism: 5, 11
- Phenylpropanoid biosynthesis: 5, 3
- Synthesis and degradation of ketone bodies: 4, 6
- Polyketide sugar unit biosynthesis: 4, 10
- Streptomycin biosynthesis: 4, 10
- Lipoic acid metabolism: 4, 2
- Ascorbate and aldarate metabolism: 3, 5
- Glucosinolate biosynthesis: 3, 6
- Geraniol degradation: 3, 2
- Tropane, piperidine and pyridine alkaloid biosynthesis: 3, 7
- Phosphonate and phosphinate metabolism: 3, 3
- Arachidonic acid metabolism: 3, 5
- Chloroalkane and chloroalkene degradation: 3, 3
- Aminobenzoate degradation: 3, 3
- Xylene degradation: 3, 1
- Penicillin and cephalosporin biosynthesis: 2, 3
- Styrene degradation: 2, 5
- Novobiocin biosynthesis: 2, 5
- Isoquinoline alkaloid biosynthesis: 2, 3
- D-Alanine metabolism: 2, 4
- Sphingolipid metabolism: 2, 2
- Dioxin degradation: 2, 1
- Monoterpenoid biosynthesis: 2, 0
- Chlorocyclohexane and chlorobenzene degradation: 2, 1
- Inositol phosphate metabolism: 1, 2
- Biosynthesis of siderophore group nonribosomal peptides: 1, 2
- Caprolactam degradation: 1, 4
- Benzoxazinoid biosynthesis: 1, 3
- Biosynthesis of vancomycin group antibiotics: 1, 3
- Tetracycline biosynthesis: 1, 4
- Aflatoxin biosynthesis: 1, 4
- Linoleic acid metabolism: 1, 2
- Zeatin biosynthesis: 1, 1
- N-Glycan biosynthesis: 1, 2
- Biosynthesis of ansamycins: 1, 2
- Limonene and pinene degradation: 1, 3
- Ethylbenzene degradation: 1, 1
- Butirosin and neomycin biosynthesis: 1, 1
- Drug metabolism - other enzymes: 1, 1
- Polycyclic aromatic hydrocarbon degradation: 1, 0
- Sesquiterpenoid and triterpenoid biosynthesis: 1, 0
- Insect hormone biosynthesis: 1, 0
- Toluene degradation: 1, 1
- Retinol metabolism: 1, 1

Biomass reaction BIOMASS_REACTION: glycine + L-tyrosine zwitterion + L-aspartate(1-) + L-lysinium(1+) + L-threonine zwitterion + L-isoleucine zwitterion + L-leucine zwitterion + L-valine zwitterion + L-argininium(1+) + L-asparagine zwitterion + glutamate(1-) + L-glutamine zwitterion + L-proline + L-histidine zwitterion + L-alanine zwitterion + L-serine + L-cysteine zwitterion + L-methionine zwitterion + L-phenylalanine + L-tryptophan zwitterion + AMP + GMP(3-) + CMP + UMP(2-) + dAMP + dGMP(2-) + dCMP(2-) + dTMP + glycogen + ATP => ADP + phosphate + biomass